filtered-Reactions.tbl (DriesClose/Validation-PaRMMoSaHN): L-lysine biosynthesis II
Organism: an organism or community that the file does not name
6 reactions and 6 genes.

1. ATP:L-aspartate 4-phosphotransferase (rxn00337_c0), EC 2.7.2.4
   ATP + L-Aspartate <-> ADP + 4-Phospho-L-aspartate  (cytosol)
   Genes: BPNJPA_10380

2. L-Aspartate-4-semialdehyde:NADP+ oxidoreductase (phosphorylating) (rxn01643_c0), EC 1.2.1.11
   Phosphate + NADP + L-Aspartate4-semialdehyde <-> H+ + NADPH + 4-Phospho-L-aspartate  (cytosol)
   Genes: BPNJPA_05035

3. L-Aspartate-4-semialdehyde hydro-lyase (adding pyruvate and cyclizing) (rxn01644_c0), EC 4.3.3.7, 4.2.1.52
   Pyruvate + L-Aspartate4-semialdehyde -> H+ + H2O + (2S,4S)-4-Hydroxy-2,3,4,5-tetrahydrodipicolinate  (cytosol)
   Genes: BPNJPA_10430

4. 2,3,4,5-Tetrahydrodipicolinate:NAD+ oxidoreductase (rxn02928_c0), EC 1.17.1.8, 1.3.1.26
   H+ + NADH + (2S,4S)-4-Hydroxy-2,3,4,5-tetrahydrodipicolinate -> H2O + NAD + tetrahydrodipicolinate  (cytosol)
   Genes: BPNJPA_10425

5. 2,3,4,5-Tetrahydrodipicolinate:NADP+ oxidoreductase (rxn02929_c0), EC 1.17.1.8, 1.3.1.26
   H+ + NADPH + (2S,4S)-4-Hydroxy-2,3,4,5-tetrahydrodipicolinate -> H2O + NADP + tetrahydrodipicolinate  (cytosol)
   Genes: BPNJPA_10425

6. LL-2,6-Diaminoheptanedioate 2-epimerase (rxn01974_c0), EC 5.1.1.7
   LL-2,6-Diaminopimelate <-> meso-2,6-Diaminopimelate  (cytosol)
   Genes: BPNJPA_10590 or BPNJPA_13435